Glycolysis / Gluconeogenesis in Lactiplantibacillus plantarum
Subsystem of Lactobacillus plantarum strain Nizo1839 (Tjmoutinho/Lactobacillus), a genome-scale metabolic model of Lactiplantibacillus plantarum. It holds 21 reactions and 43 genes.
The model file names no subsystems; reactions are grouped by the subsystem or pathway that their identifiers have in BiGG, VMH, KEGG or MetaCyc, so a group may be only a fragment of its pathway.

1. ATP:oxaloacetate carboxy-lyase (transphosphorylating;phosphoenolpyruvate-forming) (rxn00247_c), EC 4.1.1.49
   ATP + Oxaloacetate -> ADP + CO2 + Phosphoenolpyruvate  (cytosol)
   Genes: 1590_._229_._peg_._850

2. ITP:oxaloacetate carboxy-lyase (adding ITP; phosphoenolpyruvate-forming) (rxn00519_c), EC 4.1.1.32
   Oxaloacetate + ITP <-> CO2 + Phosphoenolpyruvate + IDP  (cytosol)
   Genes: 1590_._229_._peg_._1249

3. ATP:pyruvate 2-O-phosphotransferase (rxn00148_c), EC 2.7.1.40
   ATP + Pyruvate <-> ADP + Phosphoenolpyruvate + H+  (cytosol)
   Genes: 1590_._229_._peg_._2571

4. 2-phospho-D-glycerate hydro-lyase (phosphoenolpyruvate-forming) (rxn00459_c), EC 4.2.1.11
   2-Phospho-D-glycerate <-> H2O + Phosphoenolpyruvate  (cytosol)
   Genes: 1590_._229_._peg_._313

5. Salicin 6-phosphate glucohydrolase (rxn03482_c), EC 3.2.1.86
   H2O + Salicin-6P -> beta-D-Glucose 6-phosphate + Saligenin  (cytosol)
   Genes: (1590_._229_._peg_._1414 or 1590_._229_._peg_._2061 or 1590_._229_._peg_._2062 or 1590_._229_._peg_._2162 or 1590_._229_._peg_._218 or 1590_._229_._peg_._2725 or 1590_._229_._peg_._2883 or 1590_._229_._peg_._2884 or 1590_._229_._peg_._2887 or 1590_._229_._peg_._3089) or (1590_._229_._peg_._1414 or 1590_._229_._peg_._2061 or 1590_._229_._peg_._2062 or 1590_._229_._peg_._2162 or 1590_._229_._peg_._218 or 1590_._229_._peg_._2725 or 1590_._229_._peg_._2883 or 1590_._229_._peg_._2884 or 1590_._229_._peg_._2887 or 1590_._229_._peg_._3089)

6. beta-D-Glucose 6-phosphate ketol-isomerase (rxn02380_c), EC 5.3.1.9
   beta-D-Glucose 6-phosphate <-> D-fructose-6-phosphate  (cytosol)
   Genes: 1590_._229_._peg_._1842

7. ATP:beta-D-glucose 6-phosphotransferase (rxn01169_c), EC 2.7.1.1, 2.7.1.2
   ATP + beta-D-Glucose <-> ADP + H+ + beta-D-Glucose 6-phosphate  (cytosol)
   Genes: 1590_._229_._peg_._1288

8. alpha-D-Glucose 6-phosphate ketol-isomerase (rxn01977_c), EC 5.1.3.15, 5.3.1.9
   D-glucose-6-phosphate <-> beta-D-Glucose 6-phosphate  (cytosol)
   Genes: 1590_._229_._peg_._1842

9. D-Glyceraldehyde-3-phosphate:NAD+ oxidoreductase(phosphorylating) (rxn00781_c), EC 1.2.1.12, 1.2.1.59
   NAD + Phosphate + Glyceraldehyde3-phosphate <-> NADH + H+ + 1,3-Bisphospho-D-glycerate  (cytosol)
   Genes: 1590_._229_._peg_._316

10. ATP:3-phospho-D-glycerate 1-phosphotransferase (rxn01100_c), EC 2.7.2.3
   ATP + 3-Phosphoglycerate <-> ADP + 1,3-Bisphospho-D-glycerate  (cytosol)
   Genes: 1590_._229_._peg_._315

11. GTP:oxaloacetate carboxy-lyase (adding GTP;phosphoenolpyruvate-forming) (rxn00305_c), EC 4.1.1.32
   Oxaloacetate + GTP -> CO2 + GDP + Phosphoenolpyruvate  (cytosol)
   Genes: 1590_._229_._peg_._1249

12. (S)-Lactate:NAD+ oxidoreductase (rxn00499_c), EC 1.1.1.27
   NAD + L-Lactate <-> NADH + Pyruvate + H+  (cytosol)
   Genes: (1590_._229_._peg_._1131 or 1590_._229_._peg_._1712 or 1590_._229_._peg_._2176 or 1590_._229_._peg_._3161 or 1590_._229_._peg_._62 or 1590_._229_._peg_._761) or (1590_._229_._peg_._1131 or 1590_._229_._peg_._1712 or 1590_._229_._peg_._2176 or 1590_._229_._peg_._3161 or 1590_._229_._peg_._62 or 1590_._229_._peg_._761)

13. pyruvate:thiamin diphosphate acetaldehydetransferase (decarboxylating) (rxn00011_c), EC 1.2.4.1, 2.2.1.6, 4.1.1.1
   Pyruvate + TPP + H+ -> CO2 + 2-Hydroxyethyl-ThPP  (cytosol)
   Genes: 1590_._229_._peg_._137 or (1590_._229_._peg_._529 and 1590_._229_._peg_._530)

14. 2-(alpha-Hydroxyethyl)thiamine diphosphate:lipoamide (rxn02342_c), EC 1.2.4.1
   Lipoamide + 2-Hydroxyethyl-ThPP <-> TPP + S-Acetyldihydrolipoamide  (cytosol)
   Genes: 1590_._229_._peg_._529 and 1590_._229_._peg_._530

15. acetyl-CoA:enzyme N6-(dihydrolipoyl)lysine S-acetyltransferase (rxn01871_c), EC 2.3.1.12
   Acetyl-CoA + Dihydrolipoamide <-> CoA + S-Acetyldihydrolipoamide  (cytosol)
   Genes: 1590_._229_._peg_._531

16. D-glyceraldehyde-3-phosphate aldose-ketose-isomerase (rxn00747_c), EC 5.3.1.1
   Glyceraldehyde3-phosphate <-> Glycerone-phosphate  (cytosol)
   Genes: 1590_._229_._peg_._314

17. Arbutin 6-phosphate glucohydrolase (rxn03481_c), EC 3.2.1.86
   H2O + Arbutin-6P -> Quinol + beta-D-Glucose 6-phosphate  (cytosol)
   Genes: (1590_._229_._peg_._1414 or 1590_._229_._peg_._2061 or 1590_._229_._peg_._2062 or 1590_._229_._peg_._2162 or 1590_._229_._peg_._218 or 1590_._229_._peg_._2725 or 1590_._229_._peg_._2883 or 1590_._229_._peg_._2884 or 1590_._229_._peg_._2887 or 1590_._229_._peg_._3089) or (1590_._229_._peg_._1414 or 1590_._229_._peg_._2061 or 1590_._229_._peg_._2062 or 1590_._229_._peg_._2162 or 1590_._229_._peg_._218 or 1590_._229_._peg_._2725 or 1590_._229_._peg_._2883 or 1590_._229_._peg_._2884 or 1590_._229_._peg_._2887 or 1590_._229_._peg_._3089)

18. 2-Phospho-D-glycerate 2,3-phosphomutase (rxn01106_c), EC 5.4.2.1, 5.4.2.11, 5.4.2.12
   2-Phospho-D-glycerate <-> 3-Phosphoglycerate  (cytosol)
   Genes: 1590_._229_._peg_._1115 or 1590_._229_._peg_._1777 or 1590_._229_._peg_._2944

19. Ethanol:NAD+ oxidoreductase (rxn00543_c), EC 1.1.1.1, 1.1.1.71
   NAD + Ethanol <-> NADH + H+ + Acetaldehyde  (cytosol)
   Genes: (1590_._229_._peg_._1205 or 1590_._229_._peg_._2201 or 1590_._229_._peg_._2698 or 1590_._229_._peg_._2838 or 1590_._229_._peg_._430) or (1590_._229_._peg_._1205 or 1590_._229_._peg_._2201 or 1590_._229_._peg_._2698 or 1590_._229_._peg_._2838 or 1590_._229_._peg_._430)

20. alpha-D-Glucose 1-phosphate 1,6-phosphomutase (rxn00704_c), EC 5.4.2.2, 5.4.2.5
   Glucose-1-phosphate <-> D-glucose-6-phosphate  (cytosol)
   Genes: 1590_._229_._peg_._339 or (1590_._229_._peg_._1519 or 1590_._229_._peg_._2791)

21. D-glucose 1-epimerase (rxn01171_c), EC 5.1.3.3
   D-Glucose <-> beta-D-Glucose  (cytosol)
   Genes: 1590_._229_._peg_._283 or 1590_._229_._peg_._620 or 1590_._229_._peg_._798